Lysosome - Streptococcus intermedius C270
KEGG pathway siu04142
Organism: Streptococcus intermedius C270 (Prokaryotes > Bacteria > Bacilli > Streptococcus)
Genes are placed on KEGG's reference pathway by orthology. The organism may not use every step.
Class: Cellular Processes > Transport and catabolism

Lysosomes are membrane-delimited organelles in animal cells serving as the cell's main digestive compartment to which all sorts of macromolecules are delivered for degradation. They contain more than 40 hydrolases in an acidic environment (pH of about 5). After synthesis in the ER, lysosomal enzymes are decorated with mannose-6-phosphate residues, which are recognized by mannose-6-phosphate receptors in the trans-Golgi network. They are packaged into clathrin-coated vesicles and are transported to late endosomes. Substances for digestion are acquired by the lysosomes via a series of processes including endocytosis, phagocytosis, and autophagy.

Genes
- SII_1088: putative hydrolase protein [K12373; EC 3.2.1.52]
- nanA (SII_0015): neuraminidase [K01186; EC 3.2.1.18]
